Path2Models BMID000000142275: Glycine, serine and threonine metabolism
Organism: Pyrococcus furiosus COM1
19 reactions and 27 genes.
The model assigns no subsystems; reactions are grouped by the KEGG pathway of their KEGG reaction, so a group may be only a fragment of its pathway. Arrows are two-way because the pipeline did not curate directions.

1. 3-Phospho-D-glycerate:NAD+ 2-oxidoreductase (MNXR4184_i), EC 1.1.1.95
   H(+) + NADH(2-) + 3-phospho-hydroxypyruvate <=> 3-phospho-D-glycerate + NAD(+)  (intracellular)
   Genes: PFC_RS00930 or PFC_RS06055

2. 2-Phospho-D-glycerate 2,3-phosphomutase (MNXR4195_i), EC 5.4.2.1, 5.4.2.4
   3-phospho-D-glycerate <=> 2-phospho-D-glycerate  (intracellular)
   Genes: PFC_RS08675

3. L-threonine:NAD+ oxidoreductase (MNXR5057_i), EC 1.1.1.103
   2 H(+) + NADH(2-) + L-2-amino-3-oxobutanoate <=> L-threonine zwitterion + NAD(+)  (intracellular)
   Genes: tdh

4. L-Homoserine:NAD+ oxidoreductase (MNXR3044_i), EC 1.1.1.3
   H(+) + NADH(2-) + L-aspartate 4-semialdehyde <=> L-homoserine zwitterion + NAD(+)  (intracellular)
   Genes: PFC_RS04615

5. ATP:L-homoserine O-phosphotransferase (MNXR3047_i), EC 2.7.1.39
   H(+) + O-phosphonato-L-homoserine(2-) + ADP <=> ATP + L-homoserine zwitterion  (intracellular)
   Genes: PFC_RS04380

6. L-homoserine:NADP+ oxidoreductase (MNXR3045_i), EC 1.1.1.3
   H(+) + L-aspartate 4-semialdehyde + NADPH <=> L-homoserine zwitterion + NADP(+)  (intracellular)
   Genes: PFC_RS04615

7. L-Aspartate-4-semialdehyde:NADP+ oxidoreductase (phosphorylating) (MNXR832_i), EC 1.2.1.11
   H(+) + 4-phosphonato-L-aspartic acid(2-) + NADPH <=> L-aspartate 4-semialdehyde + NADP(+) + phosphate  (intracellular)
   Genes: asd

8. O-phospho-L-homoserine phosphate-lyase (adding water;L-threonine-forming) (MNXR5064_i), EC 4.2.3.1, 4.2.99.2
   O-phosphonato-L-homoserine(2-) + H2O <=> L-threonine zwitterion + phosphate  (intracellular)
   Genes: thrC or thrC or thrC or PFC_RS07950 or PFC_RS10320

9. ATP:L-aspartate 4-phosphotransferase (MNXR861_i), EC 2.7.2.4
   ATP + L-aspartate(1-) <=> 4-phosphonato-L-aspartic acid(2-) + ADP  (intracellular)
   Genes: PFC_RS04370 or PFC_RS04375

10. sarcosine:oxygen oxidoreductase (demethylating) (MNXR4772_i), EC 1.5.3.1
   H2O + sarcosine + dioxygen <=> hydrogen peroxide + glycine + formaldehyde  (intracellular)
   Genes: PFC_RS05300 or PFC_RS05305 or PFC_RS09490 or PFC_RS09505

11. sarcosine:electron-transfer flavoprotein oxidoreductase (demethylating) (MNXR59169_i), EC 1.5.8.3
   H2O + Electron-transferring flavoprotein + sarcosine <=> a reduced electron-transfer flavoprotein + glycine + formaldehyde  (intracellular)
   Genes: PFC_RS05300 or PFC_RS05305 or PFC_RS09490 or PFC_RS09505

12. 5,10-Methylenetetrahydrofolate:glycine hydroxymethyltransferase (MNXR2619_i), EC 2.1.2.1
   (6R)-5,10-methylenetetrahydrofolate + H2O + glycine <=> L-serine + (6S)-5,6,7,8-tetrahydrofolate  (intracellular)
   Genes: glyA or gcvT

13. O-phospho-L-serine phosphohydrolase (MNXR4486_i), EC 3.1.3.2, 3.1.3.26, 3.1.3.3, 3.1.3.8
   H2O + O-phospho-L-serine <=> L-serine + phosphate  (intracellular)
   Genes: PFC_RS08865

14. L-serine hydro-lyase [adding 1-C-(indol-3-yl)glycerol 3-phosphate; L-tryptophan and glyceraldehyde-3-phosphate-forming] (MNXR5139_i), EC 4.2.1.20
   H2O + D-glyceraldehyde 3-phosphate + L-tryptophan zwitterion <=> L-serine + (1S,2R)-1-C-(indol-3-yl)glycerol 3-phosphate(2-)  (intracellular)
   Genes: PFC_RS07085 or trpB or trpA

15. L-Serine:glyoxylate aminotransferase (MNXR5465_i), EC 2.6.1.45
   L-serine + glyoxylate <=> glycine + 3-hydroxypyruvate  (intracellular)
   Genes: glyA

16. Acetyl-CoA:glycine C-acetyltransferase (MNXR2743_i), EC 2.3.1.29, 2.3.1.37
   H(+) + CoA + L-2-amino-3-oxobutanoate <=> acetyl-CoA(4-) + glycine  (intracellular)
   Genes: PFC_RS00380

17. glycine:lipoylprotein oxidoreductase (decarboxylating and acceptor-aminomethylating) (MNXR55549_i), EC 1.4.4.2
   CO(2) + S(8)-aminomethyldihydrolipoylprotein <=> glycine + lipoylprotein  (intracellular)
   Genes: gcvPB or gcvPA

18. S-aminomethyldihydrolipoylprotein:(6S)-tetrahydrofolate aminomethyltransferase (ammonia-forming) (MNXR55550_i), EC 2.1.2.10
   NH4(+) + dihydrolipoylprotein + (6R)-5,10-methylenetetrahydrofolate <=> (6S)-5,6,7,8-tetrahydrofolate + S(8)-aminomethyldihydrolipoylprotein  (intracellular)
   Genes: gcvT or glyA

19. Trimethylaminoacetate:L-homosysteine S-methyltransferase (MNXR949_i), EC 2.1.1.5
   homocysteine zwitterion + betaine <=> N,N-dimethylglycine zwitterion + L-methionine zwitterion  (intracellular)
   Genes: PFC_RS05400 or PFC_RS05405

Genes: PFC_RS08675, PFC_RS00930, PFC_RS06055, PFC_RS04370, PFC_RS04375, PFC_RS05300, PFC_RS05305, PFC_RS09490, PFC_RS09505, PFC_RS08865, glyA, gcvT, thrC, PFC_RS07950, PFC_RS10320, tdh, PFC_RS00380, asd, PFC_RS04380, gcvPB, gcvPA, PFC_RS04615, PFC_RS07085, trpB, trpA, PFC_RS05400, PFC_RS05405